R_gnavus (DriesClose/Validation-PaRMMoSaHN): UDP-N-acetylmuramoyl-pentapeptide biosynthesis I (meso-diaminopimelate containing)
Organism: an organism or community that the file does not name
10 reactions and 8 genes.

- L-Glutamate <=> D-Glutamate in the cytosol. glutamate racemase (EC 5.1.1.3), encoded by BPNJPA_02175.
- ATP + D-Glutamate + UDP-N-acetylmuramoyl-L-alanine => Phosphate + H+ + ADP + UDP-N-acetylmuramoyl-L-alanyl-D-glutamate in the cytosol. UDP-N-acetylmuramoyl-L-alanine:D-glutamate ligase(ADP-forming) (EC 6.3.2.9), encoded by BPNJPA_05765.
- ATP + meso-2,6-Diaminopimelate + UDP-N-acetylmuramoyl-L-alanyl-D-glutamate => Phosphate + H+ + ADP + UDP-N-acetylmuramoyl-L-alanyl-D-gamma-glutamyl-meso-2-6-diaminopimelate in the cytosol. UDP-N-acetylmuramoyl-L-alanyl-D-glutamate:(L)-meso-2,6-diaminoheptanedioate gamma-ligase (ADP-forming) (EC 6.3.2.13), encoded by BPNJPA_04335.
- ATP + Ala-Ala + UDP-N-acetylmuramoyl-L-alanyl-D-gamma-glutamyl-meso-2-6-diaminopimelate => Phosphate + H+ + ADP + UDP-N-acetylmuramoyl-L-alanyl-D-glutamyl-6-carboxy-L-lysyl-D-alanyl- D-alanine in the cytosol. UDP-N-acetylmuramoyl-L-alanyl-D-glutamyl-meso-2,6-diaminoheptanedioate:D-alanyl-D-alanine ligase(ADP-forming) (EC 6.3.2.10), encoded by BPNJPA_02250.
- Phosphoenolpyruvate + UDP-N-acetylglucosamine => Phosphate + UDP-N-acetylglucosamine enolpyruvate in the cytosol. Phosphoenolpyruvate:UDP-N-acetyl-D-glucosamine 1-carboxyvinyl-transferase (EC 2.5.1.7), encoded by BPNJPA_14220.
- H+ + NADH + UDP-N-acetylglucosamine enolpyruvate => NAD + UDP-MurNAc in the cytosol. UDP-N-acetylmuramate:NADP+ oxidoreductase (EC 1.3.1.98, 1.1.1.158), encoded by BPNJPA_01265.
- ATP + L-Alanine + UDP-MurNAc => Phosphate + H+ + ADP + UDP-N-acetylmuramoyl-L-alanine in the cytosol. UDP-N-acetylmuramate:L-alanine ligase (ADP-forming) (EC 6.3.2.8), encoded by BPNJPA_01430.
- H+ + NADPH + UDP-N-acetylglucosamine enolpyruvate => NADP + UDP-MurNAc in the cytosol. UDP-N-acetylmuramate:NADP+ oxidoreductase (EC 1.3.1.98, 1.1.1.158), encoded by BPNJPA_01265.
- ATP + 2 D-Alanine => Phosphate + H+ + ADP + Ala-Ala in the cytosol. D-AlanineD-Alanine ligase (ADP-forming) (EC 6.3.2.4), encoded by BPNJPA_02245.
- ATP + Ala-Ala + UDP-N-acetylmuramoyl-L-alanyl-D-glutamyl-L-lysine => Phosphate + H+ + ADP + UDP-N-acetylmuramoyl-L-alanyl-D-glutamyl-L-lysyl-D-alanyl-D-alanine in the cytosol. UDP-N-acetylmuramoyl-L-alanyl-D-glutamyl-L-lysine:alanyl-D-alanine ligase (ADP-forming) (EC 6.3.2.10), encoded by BPNJPA_02250.

Genes: BPNJPA_02175, BPNJPA_14220, BPNJPA_02245, BPNJPA_05765, BPNJPA_04335, BPNJPA_01265, BPNJPA_01430, BPNJPA_02250